One subsystem of target_model_Cluster02_nrps_t1pks (kaist-sbml/gem), a genome-scale metabolic model of an organism or community that the file does not name: 10 reactions and 7 genes.

- two linked disacharide pentapeptide and tripeptide murein units (uncrosslinked, middle of chain) + H2O -> two linked disacharide tetrapeptide and tripeptide murein units (uncrosslinked, middle of chain) + D-Alanine in the cytoplasm. murein D,D-carboxypeptidase (murein5p3p), encoded by XNR_RS16995 or XNR_RS19415.
- 2 Undecaprenyl-diphospho-N-acetylmuramoyl-(N-acetylglucosamine)-L-ala-D-glu-meso-2,6-diaminopimeloyl-D-ala-D-ala -> 2 Undecaprenyl diphosphate + 2 H+ + two linked disacharide pentapeptide murein units (uncrosslinked, middle of chain) in the cytoplasm. murein polymerizing transglycosylase, encoded by XNR_RS15065 or XNR_RS07420 or XNR_RS14840 or XNR_RS06375.
- two linked disacharide pentapeptide murein units (uncrosslinked, middle of chain) -> two disacharide linked murein units, pentapeptide crosslinked tetrapeptide (A2pm->D-ala) (middle of chain) + D-Alanine in the cytoplasm. murein crosslinking transpeptidase 1A:(A2pm->D-ala), encoded by XNR_RS15065 or XNR_RS07420 or XNR_RS21480.
- H2O + two disacharide linked murein units, pentapeptide crosslinked tetrapeptide (A2pm->D-ala) (middle of chain) -> D-Alanine + two disacharide linked murein units, tetrapeptide corsslinked tetrapeptide (A2pm->D-ala) (middle of chain) in the cytoplasm. murein D,D-carboxypeptidase (murein5px4p), encoded by XNR_RS16995 or XNR_RS19415.
- two linked disacharide pentapeptide murein units (uncrosslinked, middle of chain) -> D-Alanyl-D-alanine + two disacharide linked murein units, pentapeptide corsslinked tripeptide (A2pm->A2pm) (middle of chain) in the cytoplasm. murein crosslinking transpeptidase 1B:(A2pm->A2pm), encoded by XNR_RS15065 or XNR_RS07420.
- two linked disacharide pentapeptide murein units (uncrosslinked, middle of chain) + H2O -> D-Alanine + two linked disacharide pentapeptide and tetrapeptide murein units (uncrosslinked, middle of chain) in the cytoplasm. murein D,D-carboxypeptidase (murein5p5p), encoded by XNR_RS16995 or XNR_RS19415.
- two linked disacharide pentapeptide and tetrapeptide murein units (uncrosslinked, middle of chain) + H2O -> two linked disacharide tetrapeptide murein units (uncrosslinked, middle of chain) + D-Alanine in the cytoplasm. murein D,D-carboxypeptidase (murein5p4p), encoded by XNR_RS16995 or XNR_RS19415.
- two linked disacharide pentapeptide murein units (uncrosslinked, middle of chain) + Undecaprenyl-diphospho-N-acetylmuramoyl-(N-acetylglucosamine)-L-ala-D-glu-meso-2,6-diaminopimeloyl-D-ala-D-ala -> Undecaprenyl diphosphate + three linked disacharide pentapeptide murein units (uncrosslinked, middle of chain) + H+ in the cytoplasm. murein polymerizing transglycosylase 2 (three linked units), encoded by XNR_RS15065 or XNR_RS07420 or XNR_RS14840 or XNR_RS06375.
- three linked disacharide pentapeptide murein units (uncrosslinked, middle of chain) -> three disacharide linked murein units (pentapeptide crosslinked tetrapeptide (A2pm->D-ala) tetrapeptide corsslinked tetrapeptide (A2pm->D-ala)) (middle of chain) + 2 D-Alanine in the cytoplasm. murein crosslinking transpeptidase 1A:(A2pm->D-ala), encoded by XNR_RS15065 or XNR_RS07420 or XNR_RS21480.
- H2O + three disacharide linked murein units (pentapeptide crosslinked tetrapeptide (A2pm->D-ala) tetrapeptide corsslinked tetrapeptide (A2pm->D-ala)) (middle of chain) -> three disacharide linked murein units (tetrapeptide crosslinked tetrapeptide (A2pm->D-ala) & tetrapeptide corsslinked tetrapeptide (A2pm->D-ala)) (middle of chain) + D-Alanine in the cytoplasm. murein D,D-carboxypeptidase (murein5px4px4p), encoded by XNR_RS16995 or XNR_RS19415.

Genes: XNR_RS15065, XNR_RS07420, XNR_RS21480, XNR_RS16995, XNR_RS19415, XNR_RS14840, XNR_RS06375

Subsystem: Murein Biosynthesis